Transport in an organism or community that the file does not name (part 2 of 2)
Subsystem of unknown_taxon_SEED_model (freiburgermsu/CommScores), a genome-scale metabolic model of an organism or community that the file does not name. It holds 188 reactions and 626 genes.
The model file names no subsystems; reactions are grouped by the subsystem or pathway that their identifiers have in BiGG, VMH, KEGG or MetaCyc, so a group may be only a fragment of its pathway.

88. Tetradecanoate transport via proton symport (rxn10163_c0)
   H+ [extracellular] + Myristic acid [extracellular] ⇌ H+ [cytosol] + Myristic acid [cytosol]
   Genes: PR1_S14_assembly.RAST.CDS.3143 or PR1_S14_assembly.RAST.CDS.3143_mRNA or PR1_S14_assembly.RAST.CDS.4157 or PR1_S14_assembly.RAST.CDS.4157_mRNA or PR1_S14_assembly.RAST.CDS.5376 or PR1_S14_assembly.RAST.CDS.5376_mRNA

89. D glucarate transport via proton symport reversible (rxn05572_c0), EC 2.A.3.1.-
   H+ [extracellular] + D-Glucarate [extracellular] ⇌ H+ [cytosol] + D-Glucarate [cytosol]
   Genes: PR1_S14_assembly.RAST.CDS.1806

90. phosphonate transporting ATPase (rxn13892_c0), EC 3.6.3.28, 7.3.2.2
   H2O [cytosol] + ATP [cytosol] + Phosphonate [extracellular] → ADP [cytosol] + Phosphate [cytosol] + H+ [cytosol] + Phosphonate [cytosol]
   Genes: PR1_S14_assembly.RAST.CDS.3436 or PR1_S14_assembly.RAST.CDS.3436_mRNA or PR1_S14_assembly.RAST.CDS.4706 or PR1_S14_assembly.RAST.CDS.4706_mRNA or PR1_S14_assembly.RAST.CDS.5819 or PR1_S14_assembly.RAST.CDS.5819_mRNA

91. manganese transport in via proton symport (rxn05618_c0), EC 2.A.55.-.-
   Mn2+ [extracellular] + H+ [extracellular] → Mn2+ [cytosol] + H+ [cytosol]
   Genes: PR1_S14_assembly.RAST.CDS.4053 or PR1_S14_assembly.RAST.CDS.4053_mRNA

92. Guanosine ion-coupled transport (rxn05204_c0)
   H+ [extracellular] + Guanosine [extracellular] ⇌ H+ [cytosol] + Guanosine [cytosol]
   Genes: PR1_S14_assembly.RAST.CDS.4564 or PR1_S14_assembly.RAST.CDS.4564_mRNA

93. L-methionine S-oxide transport via ABC system (rxn05613_c0)
   H2O [cytosol] + ATP [cytosol] + L-Methionine S-oxide [extracellular] → ADP [cytosol] + Phosphate [cytosol] + H+ [cytosol] + L-Methionine S-oxide [cytosol]
   Genes: (PR1_S14_assembly.RAST.CDS.1067 or PR1_S14_assembly.RAST.CDS.1067_mRNA or PR1_S14_assembly.RAST.CDS.466 or PR1_S14_assembly.RAST.CDS.466_mRNA or PR1_S14_assembly.RAST.CDS.479 or PR1_S14_assembly.RAST.CDS.479_mRNA) and (PR1_S14_assembly.RAST.CDS.1068 or PR1_S14_assembly.RAST.CDS.1068_mRNA or PR1_S14_assembly.RAST.CDS.468 or PR1_S14_assembly.RAST.CDS.468_mRNA)

94. Transport of a ketoglutarate extracellular (rxn05493_c0), EC 2.A.1.6.-
   2-Oxoglutarate [extracellular] + H+ [extracellular] ⇌ 2-Oxoglutarate [cytosol] + H+ [cytosol]
   Genes: PR1_S14_assembly.RAST.CDS.2134 or PR1_S14_assembly.RAST.CDS.2134_mRNA

95. ethanolamine transport in/out via proton symport (rxn05551_c0), EC 2.A.3.5.-
   H+ [extracellular] + Aminoethanol [extracellular] ⇌ H+ [cytosol] + Aminoethanol [cytosol]
   Genes: PR1_S14_assembly.RAST.CDS.2584 or PR1_S14_assembly.RAST.CDS.2584_mRNA or PR1_S14_assembly.RAST.CDS.4729 or PR1_S14_assembly.RAST.CDS.4729_mRNA

96. D-malate transport in via proton symport (rxn05603_c0)
   H+ [extracellular] + D-Malate [extracellular] ⇌ H+ [cytosol] + D-Malate [cytosol]
   Genes: PR1_S14_assembly.RAST.CDS.3478 or PR1_S14_assembly.RAST.CDS.3478_mRNA or PR1_S14_assembly.RAST.CDS.4236 or PR1_S14_assembly.RAST.CDS.4236_mRNA

97. cysteate transport via ABC system (rxn05599_c0)
   H2O [cytosol] + ATP [cytosol] + L-Cysteate [extracellular] → ADP [cytosol] + Phosphate [cytosol] + H+ [cytosol] + L-Cysteate [cytosol]
   Genes: (PR1_S14_assembly.RAST.CDS.3247 or PR1_S14_assembly.RAST.CDS.3247_mRNA or PR1_S14_assembly.RAST.CDS.492 or PR1_S14_assembly.RAST.CDS.492_mRNA) and (PR1_S14_assembly.RAST.CDS.493 or PR1_S14_assembly.RAST.CDS.493_mRNA)

98. D glucose transport via PEP Pyr PTS (rxn05226_c0)
   D-Glucose [extracellular] + Phosphoenolpyruvate [cytosol] → Pyruvate [cytosol] + D-glucose-6-phosphate [cytosol]
   Genes: PR1_S14_assembly.RAST.CDS.2055 and (PR1_S14_assembly.RAST.CDS.1757 or PR1_S14_assembly.RAST.CDS.2055 or PR1_S14_assembly.RAST.CDS.2062) and (PR1_S14_assembly.RAST.CDS.1757 or PR1_S14_assembly.RAST.CDS.2055 or PR1_S14_assembly.RAST.CDS.2062)

99. Fe(III)dicitrate-ABC transport (rxn05189_c0), EC 3.6.3.34, 7.2.2.r
   H2O [cytosol] + ATP [cytosol] + Fe(III)dicitrate [extracellular] → ADP [cytosol] + Phosphate [cytosol] + H+ [cytosol] + Fe(III)dicitrate [cytosol]
   Genes: (PR1_S14_assembly.RAST.CDS.4904 or PR1_S14_assembly.RAST.CDS.4904_mRNA) and (PR1_S14_assembly.RAST.CDS.2286 or PR1_S14_assembly.RAST.CDS.2286_mRNA or PR1_S14_assembly.RAST.CDS.4902 or PR1_S14_assembly.RAST.CDS.4902_mRNA)

100. nitrate transport in via proton symport (rxn05627_c0)
   H+ [extracellular] + Nitrate [extracellular] → H+ [cytosol] + Nitrate [cytosol]
   Genes: PR1_S14_assembly.RAST.CDS.5513 or (PR1_S14_assembly.RAST.CDS.5512 or PR1_S14_assembly.RAST.CDS.5512_mRNA) or (PR1_S14_assembly.RAST.CDS.3362 or PR1_S14_assembly.RAST.CDS.3362_mRNA)

101. Nitrate reductase cytochrome-c type (2 protons translocated) (rxn14427_c0)
   3 H+ [extracellular] + Nitrate [cytosol] + Cytochrome c2+ [cytosol] → H2O [cytosol] + Nitrite [cytosol] + Cytochrome c3+ [cytosol]
   Genes: (PR1_S14_assembly.RAST.CDS.5515 or PR1_S14_assembly.RAST.CDS.5515_mRNA) and (PR1_S14_assembly.RAST.CDS.5516 or PR1_S14_assembly.RAST.CDS.5516_mRNA) and (PR1_S14_assembly.RAST.CDS.5514 or PR1_S14_assembly.RAST.CDS.5514_mRNA) and (PR1_S14_assembly.RAST.CDS.5517 or PR1_S14_assembly.RAST.CDS.5517_mRNA) and (PR1_S14_assembly.RAST.CDS.3036 or PR1_S14_assembly.RAST.CDS.3036_mRNA)

102. cytochrome-c reductase (ubiquinol: 2 protons) (rxn14412_c0)
   Ubiquinol-8 [cytosol] + 2 Cytochrome c3+ [cytosol] → 2 H+ [extracellular] + Ubiquinone-8 [cytosol] + 2 Cytochrome c2+ [cytosol]
   Genes: (PR1_S14_assembly.RAST.CDS.1795 or PR1_S14_assembly.RAST.CDS.1795_mRNA) and (PR1_S14_assembly.RAST.CDS.1796 or PR1_S14_assembly.RAST.CDS.1796_mRNA)

103. Nitrite reductase cytochrome-c type (rxn14428_c0)
   H+ [cytosol] + Nitrite [extracellular] + Cytochrome c2+ [cytosol] → H2O [cytosol] + NO [extracellular] + Cytochrome c3+ [cytosol]
   Genes: PR1_S14_assembly.RAST.CDS.5499 or PR1_S14_assembly.RAST.CDS.5499_mRNA

104. nitric oxide transport via diffusion (extracellular to periplasm) (rxn09008_c0)
   NO [cytosol] ⇌ NO [extracellular]
   Genes: unknown gene

105. cytochrome c oxidase 2 protons translocated (rxn14415_c0)
   0.5 O2 [cytosol] + 4 H+ [cytosol] + 3 Cytochrome c2+ [cytosol] → H2O [cytosol] + 2 H+ [extracellular] + 3 Cytochrome c3+ [cytosol]
   Genes: (PR1_S14_assembly.RAST.CDS.1058 or PR1_S14_assembly.RAST.CDS.1058_mRNA) and (PR1_S14_assembly.RAST.CDS.1057 or PR1_S14_assembly.RAST.CDS.1057_mRNA) and (PR1_S14_assembly.RAST.CDS.1060 or PR1_S14_assembly.RAST.CDS.1060_mRNA)

106. Nitrate reductase (Menaquinol-8) (periplasm) (rxn09003_c0)
   H+ [extracellular] + Nitrate [cytosol] + Menaquinol 8 [cytosol] → H2O [cytosol] + Nitrite [cytosol] + Menaquinone 8 [cytosol]
   Genes: (PR1_S14_assembly.RAST.CDS.5515 or PR1_S14_assembly.RAST.CDS.5515_mRNA) and (PR1_S14_assembly.RAST.CDS.5516 or PR1_S14_assembly.RAST.CDS.5516_mRNA) and (PR1_S14_assembly.RAST.CDS.5514 or PR1_S14_assembly.RAST.CDS.5514_mRNA) and (PR1_S14_assembly.RAST.CDS.5517 or PR1_S14_assembly.RAST.CDS.5517_mRNA) and (PR1_S14_assembly.RAST.CDS.3036 or PR1_S14_assembly.RAST.CDS.3036_mRNA)

107. Nitrate reductase (Ubiquinol-8) (periplasm) (rxn09001_c0), EC 1.7.99.4
   H+ [extracellular] + Nitrate [cytosol] + Ubiquinol-8 [cytosol] → H2O [cytosol] + Nitrite [cytosol] + Ubiquinone-8 [cytosol]
   Genes: (PR1_S14_assembly.RAST.CDS.5515 or PR1_S14_assembly.RAST.CDS.5515_mRNA) and (PR1_S14_assembly.RAST.CDS.5516 or PR1_S14_assembly.RAST.CDS.5516_mRNA) and (PR1_S14_assembly.RAST.CDS.5514 or PR1_S14_assembly.RAST.CDS.5514_mRNA) and (PR1_S14_assembly.RAST.CDS.5517 or PR1_S14_assembly.RAST.CDS.5517_mRNA) and (PR1_S14_assembly.RAST.CDS.3036 or PR1_S14_assembly.RAST.CDS.3036_mRNA)

108. phosphate transport inout via three Na plus symporter (rxn05313_c0), EC 2.A.58.-.-
   Phosphate [extracellular] + 3 Na+ [extracellular] → Phosphate [cytosol] + 3 Na+ [cytosol]
   Genes: PR1_S14_assembly.RAST.CDS.1099 or PR1_S14_assembly.RAST.CDS.1099_mRNA

109. Carnitine-ABC transport (rxn05180_c0)
   H2O [cytosol] + ATP [cytosol] + Carnitine [extracellular] → ADP [cytosol] + Phosphate [cytosol] + H+ [cytosol] + Carnitine [cytosol]
   Genes: PR1_S14_assembly.RAST.CDS.320 or PR1_S14_assembly.RAST.CDS.320_mRNA or PR1_S14_assembly.RAST.CDS.3662 or PR1_S14_assembly.RAST.CDS.3662_mRNA

110. ATP phosphohydrolase polar amino acid importing (rxn05154_c0), EC 3.6.3.21, 3.A.1.3.-
   H2O [cytosol] + ATP [cytosol] + L-Arginine [extracellular] → ADP [cytosol] + Phosphate [cytosol] + L-Arginine [cytosol] + H+ [cytosol]
   Genes: (PR1_S14_assembly.RAST.CDS.3519 or PR1_S14_assembly.RAST.CDS.3519_mRNA) and (PR1_S14_assembly.RAST.CDS.3522 or PR1_S14_assembly.RAST.CDS.3522_mRNA) and (PR1_S14_assembly.RAST.CDS.2839 or PR1_S14_assembly.RAST.CDS.2839_mRNA) and (PR1_S14_assembly.RAST.CDS.3521 or PR1_S14_assembly.RAST.CDS.3521_mRNA) and (PR1_S14_assembly.RAST.CDS.2142 or PR1_S14_assembly.RAST.CDS.2142_mRNA or PR1_S14_assembly.RAST.CDS.3523 or PR1_S14_assembly.RAST.CDS.3523_mRNA)

111. arginine/ornithine antiporter (periplasm) (rxn08153_c0)
   L-Arginine [extracellular] + Ornithine [cytosol] ⇌ L-Arginine [cytosol] + Ornithine [extracellular]
   Genes: PR1_S14_assembly.RAST.CDS.4358 or PR1_S14_assembly.RAST.CDS.4358_mRNA or PR1_S14_assembly.RAST.CDS.4359 or PR1_S14_assembly.RAST.CDS.4359_mRNA

112. ornithine transport via ABC system (rxn05156_c0), EC 3.6.3.21
   H2O [cytosol] + ATP [cytosol] + Ornithine [extracellular] → ADP [cytosol] + Phosphate [cytosol] + Ornithine [cytosol] + H+ [cytosol]
   Genes: (PR1_S14_assembly.RAST.CDS.3519 or PR1_S14_assembly.RAST.CDS.3519_mRNA) and (PR1_S14_assembly.RAST.CDS.1375 or PR1_S14_assembly.RAST.CDS.1375_mRNA or PR1_S14_assembly.RAST.CDS.2351 or PR1_S14_assembly.RAST.CDS.2351_mRNA or PR1_S14_assembly.RAST.CDS.2695 or PR1_S14_assembly.RAST.CDS.2695_mRNA or PR1_S14_assembly.RAST.CDS.5136 or PR1_S14_assembly.RAST.CDS.5136_mRNA) and (PR1_S14_assembly.RAST.CDS.1913 or PR1_S14_assembly.RAST.CDS.1913_mRNA) and (PR1_S14_assembly.RAST.CDS.3522 or PR1_S14_assembly.RAST.CDS.3522_mRNA) and (PR1_S14_assembly.RAST.CDS.1377 or PR1_S14_assembly.RAST.CDS.1377_mRNA or PR1_S14_assembly.RAST.CDS.2352 or PR1_S14_assembly.RAST.CDS.2352_mRNA or PR1_S14_assembly.RAST.CDS.2694 or PR1_S14_assembly.RAST.CDS.2694_mRNA or PR1_S14_assembly.RAST.CDS.5135 or PR1_S14_assembly.RAST.CDS.5135_mRNA) and (PR1_S14_assembly.RAST.CDS.1378 or PR1_S14_assembly.RAST.CDS.1378_mRNA or PR1_S14_assembly.RAST.CDS.2353 or PR1_S14_assembly.RAST.CDS.2353_mRNA or PR1_S14_assembly.RAST.CDS.2693 or PR1_S14_assembly.RAST.CDS.2693_mRNA or PR1_S14_assembly.RAST.CDS.5134 or PR1_S14_assembly.RAST.CDS.5134_mRNA) and (PR1_S14_assembly.RAST.CDS.1379 or PR1_S14_assembly.RAST.CDS.1379_mRNA or PR1_S14_assembly.RAST.CDS.2354 or PR1_S14_assembly.RAST.CDS.2354_mRNA or PR1_S14_assembly.RAST.CDS.2692 or PR1_S14_assembly.RAST.CDS.2692_mRNA) and (PR1_S14_assembly.RAST.CDS.3521 or PR1_S14_assembly.RAST.CDS.3521_mRNA) and (PR1_S14_assembly.RAST.CDS.2142 or PR1_S14_assembly.RAST.CDS.2142_mRNA or PR1_S14_assembly.RAST.CDS.3523 or PR1_S14_assembly.RAST.CDS.3523_mRNA)

113. MOPS transport via ABC system (rxn05620_c0)
   H2O [cytosol] + ATP [cytosol] + MOPS [extracellular] → ADP [cytosol] + Phosphate [cytosol] + H+ [cytosol] + MOPS [cytosol]
   Genes: (PR1_S14_assembly.RAST.CDS.3247 or PR1_S14_assembly.RAST.CDS.3247_mRNA or PR1_S14_assembly.RAST.CDS.492 or PR1_S14_assembly.RAST.CDS.492_mRNA) and (PR1_S14_assembly.RAST.CDS.493 or PR1_S14_assembly.RAST.CDS.493_mRNA)

114. monosaccharide transporting ATPase (rxn05160_c0), EC 3.6.3.17
   H2O [cytosol] + ATP [cytosol] + D-Ribose [extracellular] → ADP [cytosol] + Phosphate [cytosol] + H+ [cytosol] + D-Ribose [cytosol]
   Genes: (PR1_S14_assembly.RAST.CDS.4944 or PR1_S14_assembly.RAST.CDS.4944_mRNA) and (PR1_S14_assembly.RAST.CDS.4942 or PR1_S14_assembly.RAST.CDS.4942_mRNA) and (PR1_S14_assembly.RAST.CDS.4943 or PR1_S14_assembly.RAST.CDS.4943_mRNA) and (PR1_S14_assembly.RAST.CDS.4939 or PR1_S14_assembly.RAST.CDS.4939_mRNA)

115. sulfoacetate transport via ABC system (rxn05656_c0)
   H2O [cytosol] + ATP [cytosol] + Sulfoacetate [extracellular] → ADP [cytosol] + Phosphate [cytosol] + H+ [cytosol] + Sulfoacetate [cytosol]
   Genes: (PR1_S14_assembly.RAST.CDS.4900 or PR1_S14_assembly.RAST.CDS.4900_mRNA or PR1_S14_assembly.RAST.CDS.696 or PR1_S14_assembly.RAST.CDS.696_mRNA) and (PR1_S14_assembly.RAST.CDS.3247 or PR1_S14_assembly.RAST.CDS.3247_mRNA or PR1_S14_assembly.RAST.CDS.492 or PR1_S14_assembly.RAST.CDS.492_mRNA) and (PR1_S14_assembly.RAST.CDS.693 or PR1_S14_assembly.RAST.CDS.693_mRNA) and (PR1_S14_assembly.RAST.CDS.493 or PR1_S14_assembly.RAST.CDS.493_mRNA) and (PR1_S14_assembly.RAST.CDS.694 or PR1_S14_assembly.RAST.CDS.694_mRNA)

116. magnesium transport in/out via permease (no H+) (rxn05616_c0), EC 1.A.35.-.-
   Mg [cytosol] ⇌ Mg [extracellular]
   Genes: PR1_S14_assembly.RAST.CDS.3369 or PR1_S14_assembly.RAST.CDS.3369_mRNA or PR1_S14_assembly.RAST.CDS.3420 or PR1_S14_assembly.RAST.CDS.3420_mRNA or PR1_S14_assembly.RAST.CDS.4441 or PR1_S14_assembly.RAST.CDS.4441_mRNA

117. TYRt6 (rxn05301_c0), EC 2.A.3.1.-
   H+ [extracellular] + L-Tyrosine [extracellular] ⇌ H+ [cytosol] + L-Tyrosine [cytosol]
   Genes: PR1_S14_assembly.RAST.CDS.4374 or PR1_S14_assembly.RAST.CDS.4374_mRNA or PR1_S14_assembly.RAST.CDS.4983 or PR1_S14_assembly.RAST.CDS.4983_mRNA

118. nonpolar amino acid transporting ATPase (rxn05179_c0), EC 3.6.3.22
   H2O [cytosol] + ATP [cytosol] + L-Isoleucine [extracellular] → ADP [cytosol] + Phosphate [cytosol] + H+ [cytosol] + L-Isoleucine [cytosol]
   Genes: (PR1_S14_assembly.RAST.CDS.1410 or PR1_S14_assembly.RAST.CDS.1410_mRNA) and (PR1_S14_assembly.RAST.CDS.1412 or PR1_S14_assembly.RAST.CDS.1412_mRNA) and (PR1_S14_assembly.RAST.CDS.1409 or PR1_S14_assembly.RAST.CDS.1409_mRNA) and (PR1_S14_assembly.RAST.CDS.1411 or PR1_S14_assembly.RAST.CDS.1411_mRNA) and (PR1_S14_assembly.RAST.CDS.1413 or PR1_S14_assembly.RAST.CDS.1413_mRNA)

119. Vitamin ABC transport (rxn05187_c0)
   H2O [cytosol] + ATP [cytosol] + Vitamin B12 [extracellular] → ADP [cytosol] + Phosphate [cytosol] + H+ [cytosol] + Vitamin B12 [cytosol]
   Genes: PR1_S14_assembly.RAST.CDS.2609

120. methanesulfonate transport via ABC system (rxn05621_c0)
   H2O [cytosol] + ATP [cytosol] + methanesulfonate [extracellular] → ADP [cytosol] + Phosphate [cytosol] + H+ [cytosol] + methanesulfonate [cytosol]
   Genes: (PR1_S14_assembly.RAST.CDS.4900 or PR1_S14_assembly.RAST.CDS.4900_mRNA or PR1_S14_assembly.RAST.CDS.696 or PR1_S14_assembly.RAST.CDS.696_mRNA) and (PR1_S14_assembly.RAST.CDS.3247 or PR1_S14_assembly.RAST.CDS.3247_mRNA or PR1_S14_assembly.RAST.CDS.492 or PR1_S14_assembly.RAST.CDS.492_mRNA) and (PR1_S14_assembly.RAST.CDS.693 or PR1_S14_assembly.RAST.CDS.693_mRNA) and (PR1_S14_assembly.RAST.CDS.493 or PR1_S14_assembly.RAST.CDS.493_mRNA) and (PR1_S14_assembly.RAST.CDS.694 or PR1_S14_assembly.RAST.CDS.694_mRNA)

121. Uracil permease (rxn05197_c0), EC 2.A.40.-.-
   H+ [extracellular] + Uracil [extracellular] ⇌ H+ [cytosol] + Uracil [cytosol]
   Genes: (PR1_S14_assembly.RAST.CDS.3262 or PR1_S14_assembly.RAST.CDS.3262_mRNA or PR1_S14_assembly.RAST.CDS.3939 or PR1_S14_assembly.RAST.CDS.3939_mRNA) or PR1_S14_assembly.RAST.CDS.1850 or PR1_S14_assembly.RAST.CDS.1850

122. ATP phosphohydrolase polar amino acid importing (rxn05155_c0), EC 3.6.3.21, 7.4.2.1
   H2O [cytosol] + ATP [cytosol] + L-Glutamine [extracellular] → ADP [cytosol] + Phosphate [cytosol] + L-Glutamine [cytosol] + H+ [cytosol]
   Genes: PR1_S14_assembly.RAST.CDS.4880 or PR1_S14_assembly.RAST.CDS.4880_mRNA or PR1_S14_assembly.RAST.CDS.741 or PR1_S14_assembly.RAST.CDS.741_mRNA

123. nonpolar amino acid transporting ATPase (rxn05168_c0), EC 3.6.3.22
   H2O [cytosol] + ATP [cytosol] + L-Valine [extracellular] → ADP [cytosol] + Phosphate [cytosol] + H+ [cytosol] + L-Valine [cytosol]
   Genes: (PR1_S14_assembly.RAST.CDS.1410 or PR1_S14_assembly.RAST.CDS.1410_mRNA) and (PR1_S14_assembly.RAST.CDS.1412 or PR1_S14_assembly.RAST.CDS.1412_mRNA) and (PR1_S14_assembly.RAST.CDS.1409 or PR1_S14_assembly.RAST.CDS.1409_mRNA) and (PR1_S14_assembly.RAST.CDS.1411 or PR1_S14_assembly.RAST.CDS.1411_mRNA) and (PR1_S14_assembly.RAST.CDS.1413 or PR1_S14_assembly.RAST.CDS.1413_mRNA)

124. Octadecanoate transport via proton symport (rxn10161_c0)
   H+ [extracellular] + ocdca [extracellular] ⇌ H+ [cytosol] + ocdca [cytosol]
   Genes: PR1_S14_assembly.RAST.CDS.3143 or PR1_S14_assembly.RAST.CDS.3143_mRNA or PR1_S14_assembly.RAST.CDS.4157 or PR1_S14_assembly.RAST.CDS.4157_mRNA or PR1_S14_assembly.RAST.CDS.5376 or PR1_S14_assembly.RAST.CDS.5376_mRNA

125. Potassium uptake (rxn05206_c0), EC 1.A.1.-.-
   K+ [cytosol] → K+ [extracellular]
   Genes: PR1_S14_assembly.RAST.CDS.2632 or PR1_S14_assembly.RAST.CDS.4603 or PR1_S14_assembly.RAST.CDS.6074

126. PHEt6 (rxn05306_c0), EC 2.A.3.1.-
   L-Phenylalanine [extracellular] + H+ [extracellular] ⇌ L-Phenylalanine [cytosol] + H+ [cytosol]
   Genes: (PR1_S14_assembly.RAST.CDS.4374 or PR1_S14_assembly.RAST.CDS.4374_mRNA or PR1_S14_assembly.RAST.CDS.4983 or PR1_S14_assembly.RAST.CDS.4983_mRNA) or (PR1_S14_assembly.RAST.CDS.4374 or PR1_S14_assembly.RAST.CDS.4374_mRNA or PR1_S14_assembly.RAST.CDS.4983 or PR1_S14_assembly.RAST.CDS.4983_mRNA)

127. Maltose permease MAL31 (rxn05605_c0), EC 2.A.56.-.-
   H+ [extracellular] + L-Malate [extracellular] ⇌ H+ [cytosol] + L-Malate [cytosol]
   Genes: PR1_S14_assembly.RAST.CDS.2264 or PR1_S14_assembly.RAST.CDS.2264_mRNA or PR1_S14_assembly.RAST.CDS.3110 or PR1_S14_assembly.RAST.CDS.3110_mRNA

128. D-Glucose-ABC transport (rxn05147_c0), EC 7.5.2.-
   H2O [cytosol] + ATP [cytosol] + D-Glucose [extracellular] → ADP [cytosol] + Phosphate [cytosol] + D-Glucose [cytosol] + H+ [cytosol]
   Genes: PR1_S14_assembly.RAST.CDS.4396 or PR1_S14_assembly.RAST.CDS.4396_mRNA

129. Glucose dehydrogenase (ubiquinone-8 as acceptor) (periplasm) (rxn08608_c0)
   H2O [cytosol] + D-Glucose [cytosol] + Ubiquinone-8 [extracellular] → H+ [cytosol] + GLCN [cytosol] + Ubiquinol-8 [extracellular]
   Genes: (PR1_S14_assembly.RAST.CDS.5867 or PR1_S14_assembly.RAST.CDS.5867_mRNA) or (PR1_S14_assembly.RAST.CDS.1140 or PR1_S14_assembly.RAST.CDS.1140_mRNA)

130. adenine transport in via proton symport (rxn05491_c0)
   H+ [extracellular] + Adenine [extracellular] ⇌ H+ [cytosol] + Adenine [cytosol]
   Genes: PR1_S14_assembly.RAST.CDS.4564 or PR1_S14_assembly.RAST.CDS.4564_mRNA

131. L-cystine transport via ABC system (rxn10415_c0), EC 3.A.1.3.-
   H2O [cytosol] + ATP [cytosol] + L-Cystine [extracellular] → ADP [cytosol] + Phosphate [cytosol] + H+ [cytosol] + L-Cystine [cytosol]
   Genes: (PR1_S14_assembly.RAST.CDS.460 or PR1_S14_assembly.RAST.CDS.460_mRNA) and (PR1_S14_assembly.RAST.CDS.461 or PR1_S14_assembly.RAST.CDS.461_mRNA) and (PR1_S14_assembly.RAST.CDS.459 or PR1_S14_assembly.RAST.CDS.459_mRNA)

132. TRANS-RXNAVI-26732 (rxn29769_c0)
   H2O [cytosol] + ATP [cytosol] + Glycerol [extracellular] → ADP [cytosol] + Phosphate [cytosol] + H+ [cytosol] + Glycerol [cytosol]
   Genes: (PR1_S14_assembly.RAST.CDS.3738 or PR1_S14_assembly.RAST.CDS.3738_mRNA) and (PR1_S14_assembly.RAST.CDS.3741 or PR1_S14_assembly.RAST.CDS.3741_mRNA) and (PR1_S14_assembly.RAST.CDS.3739 or PR1_S14_assembly.RAST.CDS.3739_mRNA) and (PR1_S14_assembly.RAST.CDS.3740 or PR1_S14_assembly.RAST.CDS.3740_mRNA) and (PR1_S14_assembly.RAST.CDS.3736 or PR1_S14_assembly.RAST.CDS.3736_mRNA)

133. Adenosylcobalamin transport via ABC system (periplasm) (rxn08070_c0), EC 3.6.3.33
   H2O [cytosol] + ATP [cytosol] + Calomide [extracellular] → ADP [cytosol] + Phosphate [cytosol] + H+ [cytosol] + Calomide [cytosol]
   Genes: PR1_S14_assembly.RAST.CDS.2609

134. D-alanyl-D-alanine (DalaDala) transport via ABC system (periplasm) (rxn08098_c0), EC 3.6.3.23
   H2O [cytosol] + ATP [cytosol] + Ala-Ala [extracellular] → ADP [cytosol] + Phosphate [cytosol] + H+ [cytosol] + Ala-Ala [cytosol]
   Genes: PR1_S14_assembly.RAST.CDS.1773 and PR1_S14_assembly.RAST.CDS.1772 and PR1_S14_assembly.RAST.CDS.1775 and PR1_S14_assembly.RAST.CDS.1774 and (PR1_S14_assembly.RAST.CDS.1776 or PR1_S14_assembly.RAST.CDS.1778 or PR1_S14_assembly.RAST.CDS.1779 or PR1_S14_assembly.RAST.CDS.1780)

135. choline transport via proton symport (periplasm) (rxn08213_c0)
   H+ [extracellular] + Choline [extracellular] ⇌ H+ [cytosol] + Choline [cytosol]
   Genes: PR1_S14_assembly.RAST.CDS.3673 or PR1_S14_assembly.RAST.CDS.3673_mRNA or PR1_S14_assembly.RAST.CDS.456 or PR1_S14_assembly.RAST.CDS.456_mRNA

136. iron (II) transport via diffusion (extracellular to periplasm) (rxn08475_c0)
   Fe2+ [cytosol] ⇌ Fe2+ [extracellular]
   Genes: PR1_S14_assembly.RAST.CDS.5859 or PR1_S14_assembly.RAST.CDS.5859_mRNA

137. NAD(P) transhydrogenase (periplasm) (rxn09295_c0), EC 1.6.1.1
   NADH [cytosol] + NADP [cytosol] + 2 H+ [extracellular] → NAD [cytosol] + NADPH [cytosol] + 2 H+ [cytosol]
   Genes: (PR1_S14_assembly.RAST.CDS.4638 or PR1_S14_assembly.RAST.CDS.4638_mRNA) and (PR1_S14_assembly.RAST.CDS.1109 or PR1_S14_assembly.RAST.CDS.1109_mRNA) and (PR1_S14_assembly.RAST.CDS.1110 or PR1_S14_assembly.RAST.CDS.1110_mRNA) and (PR1_S14_assembly.RAST.CDS.1111 or PR1_S14_assembly.RAST.CDS.1111_mRNA)

138. K plus importing ATPase (rxn08762_c0), EC 3.6.3.10, 3.6.3.12, 7.2.2.d
   H2O [cytosol] + ATP [cytosol] + K+ [extracellular] → ADP [cytosol] + Phosphate [cytosol] + H+ [cytosol] + K+ [cytosol]
   Genes: PR1_S14_assembly.RAST.CDS.4731 and PR1_S14_assembly.RAST.CDS.4732 and PR1_S14_assembly.RAST.CDS.4733

139. Cob(1)alamin transport via ABC system (periplasm) (rxn08192_c0), EC 3.6.3.33
   H2O [cytosol] + ATP [cytosol] + Cbl [extracellular] → ADP [cytosol] + Phosphate [cytosol] + H+ [cytosol] + Cbl [cytosol]
   Genes: PR1_S14_assembly.RAST.CDS.2609 and (PR1_S14_assembly.RAST.CDS.2608 or PR1_S14_assembly.RAST.CDS.2608_mRNA or PR1_S14_assembly.RAST.CDS.5760 or PR1_S14_assembly.RAST.CDS.5760_mRNA)

140. maltohexaose transport via ABC system (periplasm) (rxn08869_c0)
   H2O [cytosol] + ATP [cytosol] + Maltohexaose [extracellular] → ADP [cytosol] + Phosphate [cytosol] + H+ [cytosol] + Maltohexaose [cytosol]
   Genes: PR1_S14_assembly.RAST.CDS.2054 or PR1_S14_assembly.RAST.CDS.2054_mRNA

141. hydrogenase (ubiquinone-8: 2 protons) (periplasm) (rxn08734_c0), EC 1.18.99.1
   2 H+ [cytosol] + H2 [cytosol] + Ubiquinone-8 [cytosol] → 2 H+ [extracellular] + Ubiquinol-8 [cytosol]
   Genes: PR1_S14_assembly.RAST.CDS.2476 or PR1_S14_assembly.RAST.CDS.2476_mRNA

142. Cyanate transport via proton symport (periplasm) (rxn08278_c0)
   H+ [extracellular] + Cyanate [extracellular] ⇌ H+ [cytosol] + Cyanate [cytosol]
   Genes: PR1_S14_assembly.RAST.CDS.486 or PR1_S14_assembly.RAST.CDS.486_mRNA

143. NMN permease (periplasm) (rxn08995_c0)
   Nicotinamide ribonucleotide [extracellular] ⇌ Nicotinamide ribonucleotide [cytosol]
   Genes: PR1_S14_assembly.RAST.CDS.5954 or PR1_S14_assembly.RAST.CDS.5954_mRNA

144. D-galactonate transport via proton symport (periplasm) (rxn08578_c0)
   H+ [extracellular] + D-Galactonate [extracellular] ⇌ H+ [cytosol] + D-Galactonate [cytosol]
   Genes: PR1_S14_assembly.RAST.CDS.1030 or PR1_S14_assembly.RAST.CDS.1030_mRNA

145. Mercury (Hg+2) ABC transporter (periplasm) (rxn08715_c0)
   H2O [cytosol] + ATP [cytosol] + Hg2+ [cytosol] → ADP [cytosol] + Phosphate [cytosol] + H+ [cytosol] + Hg2+ [extracellular]
   Genes: PR1_S14_assembly.RAST.CDS.19 or PR1_S14_assembly.RAST.CDS.656

146. Na+/Propionate symporter (periplasm) (rxn09171_c0)
   Propionate [extracellular] + Na+ [extracellular] ⇌ Propionate [cytosol] + Na+ [cytosol]
   Genes: PR1_S14_assembly.RAST.CDS.229

147. L-threonine efflux transport via proton antiport (periplasm) (rxn09304_c0)
   H+ [extracellular] + L-Threonine [cytosol] → H+ [cytosol] + L-Threonine [extracellular]
   Genes: PR1_S14_assembly.RAST.CDS.5292 or PR1_S14_assembly.RAST.CDS.5292_mRNA

148. L-homoserineserine efflux via proton symport (rxn08722_c0)
   H+ [extracellular] + L-Homoserine [cytosol] → H+ [cytosol] + L-Homoserine [extracellular]
   Genes: PR1_S14_assembly.RAST.CDS.5292 or PR1_S14_assembly.RAST.CDS.5292_mRNA

149. Na+/Acetate symport (periplasm) (rxn08062_c0)
   Acetate [extracellular] + Na+ [extracellular] ⇌ Acetate [cytosol] + Na+ [cytosol]
   Genes: PR1_S14_assembly.RAST.CDS.5195 or PR1_S14_assembly.RAST.CDS.5195_mRNA

150. acetate reversible transport via proton symport (rxn05488_c0), EC 2.A.1.13.-
   Acetate [extracellular] + H+ [extracellular] ⇌ Acetate [cytosol] + H+ [cytosol]
   Genes: unknown gene

151. Methanethiol Transport (rxn10470_c0)
   MTTL [extracellular] ⇌ MTTL [cytosol]
   Genes: unknown gene

152. Tetrathionate transport in via proton symport (rxn05730_c0)
   H+ [extracellular] + Tetrathionate [extracellular] ⇌ H+ [cytosol] + Tetrathionate [cytosol]
   Genes: unknown gene

153. formate transport in via proton symport (rxn05559_c0)
   Formate [extracellular] + H+ [extracellular] ⇌ Formate [cytosol] + H+ [cytosol]
   Genes: unknown gene

154. O2 transport via diffusion (rxn05468_c0)
   O2 [extracellular] → O2 [cytosol]
   Genes: unknown gene

155. R butanediol transport (rxn11322_c0)
   BDOH [cytosol] ⇌ BDOH [extracellular]
   Genes: unknown gene

156. Methanol diffusion (rxn10570_c0)
   Methanol [extracellular] ⇌ Methanol [cytosol]
   Genes: unknown gene

157. CO2 transporter via diffusion (rxn05467_c0)
   CO2 [extracellular] ⇌ CO2 [cytosol]
   Genes: unknown gene

158. ethanol transport via diffusion (extracellular to periplasm) (rxn08428_c0)
   Ethanol [cytosol] ⇌ Ethanol [extracellular]
   Genes: unknown gene

159. acetaldehyde transport via diffusion (extracellular to periplasm) (rxn08032_c0)
   Acetaldehyde [cytosol] ⇌ Acetaldehyde [extracellular]
   Genes: unknown gene

160. hydrogen transport via diffusion (extracellular to periplasm) (rxn08691_c0)
   H2 [cytosol] ⇌ H2 [extracellular]
   Genes: unknown gene

161. nitrious oxide transport via diffusion (extracellular to periplasm) (rxn08966_c0)
   Nitrous oxide [cytosol] ⇌ Nitrous oxide [extracellular]
   Genes: unknown gene

162. D-lactate transport via proton symport (periplasm) (rxn08350_c0)
   H+ [extracellular] + D-Lactate [extracellular] ⇌ H+ [cytosol] + D-Lactate [cytosol]
   Genes: unknown gene

163. h2s transport (periplasm) (rxn08689_c0)
   H2S [cytosol] ⇌ H2S [extracellular]
   Genes: unknown gene

164. sulfite transport via diffusion (extracellular to periplasm) (rxn09260_c0)
   Sulfite [cytosol] → Sulfite [extracellular]
   Genes: unknown gene

165. Chlorideproton_antiport (rxn08233_c0)
   H+ [cytosol] + 2 Cl- [extracellular] → H+ [extracellular] + 2 Cl- [cytosol]
   Genes: unknown gene

166. L-alanine transport in via proton symport (rxn05496_c0)
   L-Alanine [extracellular] + H+ [extracellular] → L-Alanine [cytosol] + H+ [cytosol]
   Genes: unknown gene

167. Na plus Proline L symporter (rxn05221_c0)
   L-Proline [extracellular] + Na+ [extracellular] ⇌ L-Proline [cytosol] + Na+ [cytosol]
   Genes: PR1_S14_assembly.RAST.CDS.229

168. L-proline transport in via proton symport (rxn05638_c0)
   H+ [extracellular] + L-Proline [extracellular] ⇌ H+ [cytosol] + L-Proline [cytosol]
   Genes: PR1_S14_assembly.RAST.CDS.3046 or PR1_S14_assembly.RAST.CDS.3046_mRNA or PR1_S14_assembly.RAST.CDS.4167 or PR1_S14_assembly.RAST.CDS.4167_mRNA or PR1_S14_assembly.RAST.CDS.879 or PR1_S14_assembly.RAST.CDS.879_mRNA

169. L-proline transport via diffusion (extracellular to periplasm) (rxn09193_c0)
   L-Proline [cytosol] → L-Proline [extracellular]
   Genes: PR1_S14_assembly.RAST.CDS.3046 or PR1_S14_assembly.RAST.CDS.3046_mRNA or PR1_S14_assembly.RAST.CDS.4167 or PR1_S14_assembly.RAST.CDS.4167_mRNA or PR1_S14_assembly.RAST.CDS.879 or PR1_S14_assembly.RAST.CDS.879_mRNA

170. nonpolar amino acid transporting ATPase (rxn05165_c0), EC 3.6.3.22
   H2O [cytosol] + ATP [cytosol] + L-Proline [extracellular] → ADP [cytosol] + Phosphate [cytosol] + H+ [cytosol] + L-Proline [cytosol]
   Genes: ((PR1_S14_assembly.RAST.CDS.4152 or PR1_S14_assembly.RAST.CDS.4152_mRNA) and PR1_S14_assembly.RAST.CDS.4155) or ((PR1_S14_assembly.RAST.CDS.327 or PR1_S14_assembly.RAST.CDS.327_mRNA) and (PR1_S14_assembly.RAST.CDS.329 or PR1_S14_assembly.RAST.CDS.329_mRNA or PR1_S14_assembly.RAST.CDS.5761 or PR1_S14_assembly.RAST.CDS.5761_mRNA) and (PR1_S14_assembly.RAST.CDS.328 or PR1_S14_assembly.RAST.CDS.328_mRNA))

171. Copper transport via ABC system (rxn10481_c0)
   H2O [cytosol] + ATP [cytosol] + Cu2+ [extracellular] → ADP [cytosol] + Phosphate [cytosol] + Cu2+ [cytosol] + H+ [cytosol]
   Genes: PR1_S14_assembly.RAST.CDS.19 or PR1_S14_assembly.RAST.CDS.3322 or PR1_S14_assembly.RAST.CDS.656

172. Copper transporting ATPase (rxn05528_c0), EC 3.6.3.-, 3.6.3.4, 3.A.3.-.-
   H2O [cytosol] + ATP [cytosol] + Cu2+ [cytosol] → ADP [cytosol] + Phosphate [cytosol] + Cu2+ [extracellular] + H+ [cytosol]
   Genes: PR1_S14_assembly.RAST.CDS.19 or PR1_S14_assembly.RAST.CDS.3322 or PR1_S14_assembly.RAST.CDS.656

173. zinc transport via ABC system (rxn05150_c0), EC 3.A.1.15.-, 7.2.2.s
   H2O [cytosol] + ATP [cytosol] + Zn2+ [extracellular] → ADP [cytosol] + Phosphate [cytosol] + Zn2+ [cytosol] + H+ [cytosol]
   Genes: (PR1_S14_assembly.RAST.CDS.1073 or PR1_S14_assembly.RAST.CDS.1073_mRNA or PR1_S14_assembly.RAST.CDS.924 or PR1_S14_assembly.RAST.CDS.924_mRNA) and (PR1_S14_assembly.RAST.CDS.1072 or PR1_S14_assembly.RAST.CDS.1072_mRNA or PR1_S14_assembly.RAST.CDS.925 or PR1_S14_assembly.RAST.CDS.925_mRNA) and (PR1_S14_assembly.RAST.CDS.1075 or PR1_S14_assembly.RAST.CDS.1075_mRNA or PR1_S14_assembly.RAST.CDS.926 or PR1_S14_assembly.RAST.CDS.926_mRNA)

174. ZN2t4 (rxn05315_c0)
   Zn2+ [cytosol] + H+ [extracellular] + K+ [extracellular] ⇌ Zn2+ [extracellular] + H+ [cytosol] + K+ [cytosol]
   Genes: PR1_S14_assembly.RAST.CDS.4489 or PR1_S14_assembly.RAST.CDS.4489_mRNA

175. Zn2+:proton symport (rxn43657_c0)
   Zn2+ [extracellular] + H+ [extracellular] → Zn2+ [cytosol] + H+ [cytosol]
   Genes: PR1_S14_assembly.RAST.CDS.1829 or PR1_S14_assembly.RAST.CDS.1829_mRNA

176. ATP phosphohydrolase polar amino acid importing (rxn05151_c0), EC 3.6.3.21
   H2O [cytosol] + ATP [cytosol] + L-Lysine [extracellular] → ADP [cytosol] + Phosphate [cytosol] + L-Lysine [cytosol] + H+ [cytosol]
   Genes: (PR1_S14_assembly.RAST.CDS.1379 or PR1_S14_assembly.RAST.CDS.1379_mRNA or PR1_S14_assembly.RAST.CDS.2354 or PR1_S14_assembly.RAST.CDS.2354_mRNA or PR1_S14_assembly.RAST.CDS.2692 or PR1_S14_assembly.RAST.CDS.2692_mRNA) or ((PR1_S14_assembly.RAST.CDS.1377 or PR1_S14_assembly.RAST.CDS.1377_mRNA or PR1_S14_assembly.RAST.CDS.2352 or PR1_S14_assembly.RAST.CDS.2352_mRNA or PR1_S14_assembly.RAST.CDS.2694 or PR1_S14_assembly.RAST.CDS.2694_mRNA or PR1_S14_assembly.RAST.CDS.5135 or PR1_S14_assembly.RAST.CDS.5135_mRNA) and (PR1_S14_assembly.RAST.CDS.1375 or PR1_S14_assembly.RAST.CDS.1375_mRNA or PR1_S14_assembly.RAST.CDS.2351 or PR1_S14_assembly.RAST.CDS.2351_mRNA or PR1_S14_assembly.RAST.CDS.2695 or PR1_S14_assembly.RAST.CDS.2695_mRNA or PR1_S14_assembly.RAST.CDS.5136 or PR1_S14_assembly.RAST.CDS.5136_mRNA) and (PR1_S14_assembly.RAST.CDS.1378 or PR1_S14_assembly.RAST.CDS.1378_mRNA or PR1_S14_assembly.RAST.CDS.2353 or PR1_S14_assembly.RAST.CDS.2353_mRNA or PR1_S14_assembly.RAST.CDS.2693 or PR1_S14_assembly.RAST.CDS.2693_mRNA or PR1_S14_assembly.RAST.CDS.5134 or PR1_S14_assembly.RAST.CDS.5134_mRNA) and (PR1_S14_assembly.RAST.CDS.1913 or PR1_S14_assembly.RAST.CDS.1913_mRNA))

177. L lysine transport out via proton antiport reversible (rxn05305_c0)
   L-Lysine [cytosol] + H+ [extracellular] → L-Lysine [extracellular] + H+ [cytosol]
   Genes: PR1_S14_assembly.RAST.CDS.2915 or PR1_S14_assembly.RAST.CDS.2915_mRNA or PR1_S14_assembly.RAST.CDS.2986 or PR1_S14_assembly.RAST.CDS.2986_mRNA or PR1_S14_assembly.RAST.CDS.3015 or PR1_S14_assembly.RAST.CDS.3015_mRNA or PR1_S14_assembly.RAST.CDS.4802 or PR1_S14_assembly.RAST.CDS.4802_mRNA or PR1_S14_assembly.RAST.CDS.515 or PR1_S14_assembly.RAST.CDS.515_mRNA or PR1_S14_assembly.RAST.CDS.5837 or PR1_S14_assembly.RAST.CDS.5837_mRNA

178. Cobalt-ABC transport (rxn05166_c0)
   H2O [cytosol] + ATP [cytosol] + Co2+ [extracellular] → ADP [cytosol] + Phosphate [cytosol] + H+ [cytosol] + Co2+ [cytosol]
   Genes: PR1_S14_assembly.RAST.CDS.5899 and PR1_S14_assembly.RAST.CDS.5900 and PR1_S14_assembly.RAST.CDS.5901

179. cobalt (Co+2) transport via diffusion (extracellular to periplasm) (rxn08241_c0)
   Co2+ [cytosol] ⇌ Co2+ [extracellular]
   Genes: PR1_S14_assembly.RAST.CDS.3369 or PR1_S14_assembly.RAST.CDS.3369_mRNA or PR1_S14_assembly.RAST.CDS.3420 or PR1_S14_assembly.RAST.CDS.3420_mRNA or PR1_S14_assembly.RAST.CDS.4441 or PR1_S14_assembly.RAST.CDS.4441_mRNA

180. thiosulfate transport via ABC system (rxn05176_c0), EC 3.6.3.25, 7.3.2.d
   H2O [cytosol] + ATP [cytosol] + H2S2O3 [extracellular] → ADP [cytosol] + Phosphate [cytosol] + H+ [cytosol] + H2S2O3 [cytosol]
   Genes: (PR1_S14_assembly.RAST.CDS.501 or PR1_S14_assembly.RAST.CDS.501_mRNA) and (PR1_S14_assembly.RAST.CDS.504 or PR1_S14_assembly.RAST.CDS.504_mRNA)

181. thiosulfate transport via diffusion (extracellular to periplasm) (rxn09330_c0)
   H2S2O3 [cytosol] ⇌ H2S2O3 [extracellular]
   Genes: unknown gene

182. cytochrome-bd oxidase (2 protons translocated) (rxn14422_c0)
   0.5 O2 [cytosol] + 4 H+ [cytosol] + cytochrome-bo-red [cytosol] → H2O [cytosol] + 2 H+ [extracellular] + cytochrome-bo-ox [cytosol]
   Genes: (PR1_S14_assembly.RAST.CDS.5048 or PR1_S14_assembly.RAST.CDS.5048_mRNA) and (PR1_S14_assembly.RAST.CDS.5047 or PR1_S14_assembly.RAST.CDS.5047_mRNA) and (PR1_S14_assembly.RAST.CDS.5050 or PR1_S14_assembly.RAST.CDS.5050_mRNA) and (PR1_S14_assembly.RAST.CDS.5049 or PR1_S14_assembly.RAST.CDS.5049_mRNA)

183. cytochrome-bo reductase (ubiquinol: 2 protons) (rxn14421_c0)
   Ubiquinol-8 [cytosol] + cytochrome-bo-ox [cytosol] → 2 H+ [extracellular] + Ubiquinone-8 [cytosol] + cytochrome-bo-red [cytosol]
   Genes: (PR1_S14_assembly.RAST.CDS.5048 or PR1_S14_assembly.RAST.CDS.5048_mRNA) and (PR1_S14_assembly.RAST.CDS.5047 or PR1_S14_assembly.RAST.CDS.5047_mRNA) and (PR1_S14_assembly.RAST.CDS.5050 or PR1_S14_assembly.RAST.CDS.5050_mRNA) and (PR1_S14_assembly.RAST.CDS.5049 or PR1_S14_assembly.RAST.CDS.5049_mRNA)

184. cytochrome-bd oxidase (2 protons translocated) (rxn14419_c0)
   0.5 O2 [cytosol] + 4 H+ [cytosol] + cytochrome-bd-red [cytosol] → H2O [cytosol] + 2 H+ [extracellular] + cytochrome-bd-ox [cytosol]
   Genes: (PR1_S14_assembly.RAST.CDS.2476 or PR1_S14_assembly.RAST.CDS.2476_mRNA) and (PR1_S14_assembly.RAST.CDS.2475 or PR1_S14_assembly.RAST.CDS.2475_mRNA)

185. cytochrome-bd reductase (ubiquinol: 2 protons) (rxn14418_c0)
   Ubiquinol-8 [cytosol] + cytochrome-bd-ox [cytosol] → 2 H+ [extracellular] + Ubiquinone-8 [cytosol] + cytochrome-bd-red [cytosol]
   Genes: (PR1_S14_assembly.RAST.CDS.2476 or PR1_S14_assembly.RAST.CDS.2476_mRNA) and (PR1_S14_assembly.RAST.CDS.2475 or PR1_S14_assembly.RAST.CDS.2475_mRNA)

186. cytochrome-bd reductase (menaquinol: 2 protons) (rxn14420_c0)
   Menaquinol 8 [cytosol] + cytochrome-bd-ox [cytosol] → 2 H+ [extracellular] + Menaquinone 8 [cytosol] + cytochrome-bd-red [cytosol]
   Genes: (PR1_S14_assembly.RAST.CDS.2476 or PR1_S14_assembly.RAST.CDS.2476_mRNA) and (PR1_S14_assembly.RAST.CDS.2475 or PR1_S14_assembly.RAST.CDS.2475_mRNA)

187. cytochrome oxidase cbb3 (Ubiquinol-8: 2 protons) (rxn14426_c0)
   0.5 O2 [cytosol] + 4 H+ [cytosol] + cytochrome-cbb-red [cytosol] → H2O [cytosol] + 2 H+ [extracellular] + cytochrome-cbb-ox [cytosol]
   Genes: (PR1_S14_assembly.RAST.CDS.3320 or PR1_S14_assembly.RAST.CDS.3320_mRNA or PR1_S14_assembly.RAST.CDS.4764 or PR1_S14_assembly.RAST.CDS.4764_mRNA) and (PR1_S14_assembly.RAST.CDS.2757 or PR1_S14_assembly.RAST.CDS.2757_mRNA or PR1_S14_assembly.RAST.CDS.3310 or PR1_S14_assembly.RAST.CDS.3310_mRNA or PR1_S14_assembly.RAST.CDS.3314 or PR1_S14_assembly.RAST.CDS.3314_mRNA) and (PR1_S14_assembly.RAST.CDS.3313 or PR1_S14_assembly.RAST.CDS.3313_mRNA or PR1_S14_assembly.RAST.CDS.3317 or PR1_S14_assembly.RAST.CDS.3317_mRNA) and PR1_S14_assembly.RAST.CDS.3322 and (PR1_S14_assembly.RAST.CDS.3323 or PR1_S14_assembly.RAST.CDS.3323_mRNA) and (PR1_S14_assembly.RAST.CDS.3311 or PR1_S14_assembly.RAST.CDS.3311_mRNA or PR1_S14_assembly.RAST.CDS.3315 or PR1_S14_assembly.RAST.CDS.3315_mRNA) and (PR1_S14_assembly.RAST.CDS.3316 or PR1_S14_assembly.RAST.CDS.3316_mRNA)

188. cytochrome oxidase cbb3 (Ubiquinol-8: 2 protons) (rxn14425_c0)
   Ubiquinol-8 [cytosol] + cytochrome-cbb-ox [cytosol] → 2 H+ [extracellular] + Ubiquinone-8 [cytosol] + cytochrome-cbb-red [cytosol]
   Genes: (PR1_S14_assembly.RAST.CDS.3320 or PR1_S14_assembly.RAST.CDS.3320_mRNA or PR1_S14_assembly.RAST.CDS.4764 or PR1_S14_assembly.RAST.CDS.4764_mRNA) and (PR1_S14_assembly.RAST.CDS.2757 or PR1_S14_assembly.RAST.CDS.2757_mRNA or PR1_S14_assembly.RAST.CDS.3310 or PR1_S14_assembly.RAST.CDS.3310_mRNA or PR1_S14_assembly.RAST.CDS.3314 or PR1_S14_assembly.RAST.CDS.3314_mRNA) and (PR1_S14_assembly.RAST.CDS.3313 or PR1_S14_assembly.RAST.CDS.3313_mRNA or PR1_S14_assembly.RAST.CDS.3317 or PR1_S14_assembly.RAST.CDS.3317_mRNA) and PR1_S14_assembly.RAST.CDS.3322 and (PR1_S14_assembly.RAST.CDS.3323 or PR1_S14_assembly.RAST.CDS.3323_mRNA) and (PR1_S14_assembly.RAST.CDS.3311 or PR1_S14_assembly.RAST.CDS.3311_mRNA or PR1_S14_assembly.RAST.CDS.3315 or PR1_S14_assembly.RAST.CDS.3315_mRNA) and (PR1_S14_assembly.RAST.CDS.3316 or PR1_S14_assembly.RAST.CDS.3316_mRNA)